One subsystem of 78344.0 (lanl/friendlyNets), a genome-scale metabolic model of Bifidobacterium pullorum subsp. gallinarum: 7 reactions and 5 genes.
The model file names no subsystems; reactions are grouped by the subsystem or pathway that their identifiers have in BiGG, VMH, KEGG or MetaCyc, so a group may be only a fragment of its pathway.

1. 5-methyltetrahydrofolate:NADP+ oxidoreductase, EC 1.5.1.20
   5-Methyltetrahydrofolate + NADP <=> 5-10-Methylenetetrahydrofolate + NADPH + H+  (cytosol)
   Genes: WP_129237312.1

2. 5,10-methylenetetrahydrofolate:NADP+ oxidoreductase, EC 1.5.1.5
   NADP + 5-10-Methylenetetrahydrofolate <=> 5-10-Methenyltetrahydrofolate + NADPH  (cytosol)
   Genes: WP_129237208.1

3. 5,10-Methenyltetrahydrofolate 5-hydrolase(decyclizing), EC 3.5.4.9
   H2O + 5-10-Methenyltetrahydrofolate <=> H+ + 10-Formyltetrahydrofolate  (cytosol)
   Genes: WP_129237208.1

4. 5-Formyltetrahydrofolate cyclo-ligase (ADP-forming), EC 6.3.3.2
   5-Formyltetrahydrofolate + ATP => ADP + Phosphate + 5-10-Methenyltetrahydrofolate  (cytosol)
   Genes: WP_164999729.1

5. Formate:tetrahydrofolate ligase (ADP-forming), EC 6.3.4.3
   Tetrahydrofolate + ATP + Formate => ADP + Phosphate + 10-Formyltetrahydrofolate  (cytosol)
   Genes: WP_033505454.1

6. 5,6,7,8-Tetrahydrofolate:NADP+ oxidoreductase, EC 1.5.1.3
   NADP + Tetrahydrofolate <=> NADPH + H+ + Dihydrofolate  (cytosol)
   Genes: WP_129237933.1

7. Dihydrofolate:NADP+ oxidoreductase, EC 1.5.1.3
   Dihydrofolate + NADP <=> Folate + NADPH + H+  (cytosol)
   Genes: WP_129237933.1

Subsystem: One carbon pool by folate